A KEGG organism pathway
Organism: Clostridium chauvoei (Prokaryotes > Bacteria > Clostridia > Clostridium)
Genes are placed on KEGG's reference pathway by orthology. The organism may not use every step.

Reaction sequence 1:
Step 1: Glycerone phosphate <=> D-Glyceraldehyde 3-phosphate. D-Glyceraldehyde 3-phosphate <=> Glycerone phosphate (R01015, EC 5.3.1.1). Catalysed by triosephosphate isomerase (TIM): BTM20_11345.
Step 2: D-Glyceraldehyde 3-phosphate <=> 3-Phospho-D-glyceroyl phosphate. D-Glyceraldehyde 3-phosphate + Orthophosphate + NAD+ <=> 3-Phospho-D-glyceroyl phosphate + NADH + H+ (R01061, EC 1.2.1.12). Catalysed by glyceraldehyde 3-phosphate dehydrogenase (phosphorylating): BTM20_11355.
Step 3: 3-Phospho-D-glyceroyl phosphate <=> 3-Phospho-D-glycerate. ATP + 3-Phospho-D-glycerate <=> ADP + 3-Phospho-D-glyceroyl phosphate (R01512, EC 2.7.2.3). Catalysed by phosphoglycerate kinase: BTM20_11350.
Step 4: 3-Phospho-D-glycerate <=> 2-Phospho-D-glycerate. 2-Phospho-D-glycerate <=> 3-Phospho-D-glycerate (R01518, EC 5.4.2.12). Catalysed by 2,3-bisphosphoglycerate-independent phosphoglycerate mutase: BTM20_11340; 2,3-bisphosphoglycerate-independent phosphoglycerate mutase: BTM20_04570.
Step 5: 2-Phospho-D-glycerate <=> Phosphoenolpyruvate. 2-Phospho-D-glycerate <=> Phosphoenolpyruvate + H2O (R00658, EC 4.2.1.11). Catalysed by enolase 1/2/3: BTM20_10930, BTM20_11265.
Step 6: Phosphoenolpyruvate => Pyruvate. ATP + Pyruvate <=> ADP + Phosphoenolpyruvate (R00200, EC 2.7.1.40). Catalysed by pyruvate kinase: BTM20_02120, BTM20_09565, BTM20_11775.

Reaction sequence 2:
Step 1: D-Fructose 6-phosphate + D-Glyceraldehyde 3-phosphate <=> D-Erythrose 4-phosphate + D-Xylulose 5-phosphate (R01067, EC 2.2.1.1). Catalysed by transketolase: BTM20_01945, BTM20_01950, BTM20_02825, BTM20_02830.
Step 2: D-Erythrose 4-phosphate + D-Fructose 6-phosphate <=> Sedoheptulose 7-phosphate + D-Glyceraldehyde 3-phosphate. Sedoheptulose 7-phosphate + D-Glyceraldehyde 3-phosphate <=> D-Erythrose 4-phosphate + D-Fructose 6-phosphate (R08575, EC 2.2.1.2). Catalysed by transaldolase: BTM20_02835, BTM20_03210.
Step 3: Sedoheptulose 7-phosphate + D-Glyceraldehyde 3-phosphate <=> D-Ribose 5-phosphate + D-Xylulose 5-phosphate (R01641, EC 2.2.1.1). Catalysed by transketolase: BTM20_01945, BTM20_01950, BTM20_02825, BTM20_02830.
Step 4: D-Xylulose 5-phosphate <=> D-Ribulose 5-phosphate. D-Ribulose 5-phosphate <=> D-Xylulose 5-phosphate (R01529, EC 5.1.3.1). Catalysed by ribulose-phosphate 3-epimerase: BTM20_06605.
Step 5: D-Ribulose 5-phosphate <=> D-Ribose 5-phosphate. D-Ribose 5-phosphate <=> D-Ribulose 5-phosphate (R01056, EC 5.3.1.6). Catalysed by ribose 5-phosphate isomerase B: BTM20_12140.

Reaction sequence 3:
Step 1: L-Glutamate => L-Glutamyl 5-phosphate. ATP + L-Glutamate <=> ADP + L-Glutamyl 5-phosphate (R00239, EC 2.7.2.11). Catalysed by glutamate 5-kinase: BTM20_00265.
Step 2: L-Glutamyl 5-phosphate => L-Glutamate 5-semialdehyde. L-Glutamate 5-semialdehyde + Orthophosphate + NADP+ <=> L-Glutamyl 5-phosphate + NADPH + H+ (R03313, EC 1.2.1.41). Catalysed by glutamate-5-semialdehyde dehydrogenase: BTM20_00270.
Step 3: L-Glutamate 5-semialdehyde => (S)-1-Pyrroline-5-carboxylate. L-Glutamate 5-semialdehyde <=> (S)-1-Pyrroline-5-carboxylate + H2O (R03314). Non-enzymatic.
Step 4: (S)-1-Pyrroline-5-carboxylate => L-Proline. L-Proline + NADP+ <=> (S)-1-Pyrroline-5-carboxylate + NADPH + H+ (R01251, EC 1.5.1.2). Catalysed by pyrroline-5-carboxylate reductase: BTM20_13340.

Reaction sequence 4:
Step 1: L-Serine => O-Acetyl-L-serine. L-Serine + Acetyl-CoA <=> O-Acetyl-L-serine + CoA (R00586, EC 2.3.1.30). Catalysed by serine O-acetyltransferase: BTM20_11445.
Step 2: O-Acetyl-L-serine + Hydrogen sulfide => L-Cysteine. O-Acetyl-L-serine + Hydrogen sulfide <=> L-Cysteine + Acetate (R00897, EC 2.5.1.47). Catalysed by cysteine synthase: BTM20_11450.

Reaction sequence 5 (genes listed for only part of it):
Step 1: L-Aspartate => 4-Phospho-L-aspartate. ATP + L-Aspartate <=> ADP + 4-Phospho-L-aspartate (R00480, EC 2.7.2.4). Catalysed by aspartate kinase: BTM20_06910.
Step 2: 4-Phospho-L-aspartate => L-Aspartate 4-semialdehyde. L-Aspartate 4-semialdehyde + Orthophosphate + NADP+ <=> 4-Phospho-L-aspartate + NADPH + H+ (R02291, EC 1.2.1.11). Catalysed by aspartate-semialdehyde dehydrogenase: BTM20_08545.
Step 3: L-Aspartate 4-semialdehyde => (2S,4S)-4-Hydroxy-2,3,4,5-tetrahydrodipicolinate. L-Aspartate 4-semialdehyde + Pyruvate <=> (2S,4S)-4-Hydroxy-2,3,4,5-tetrahydrodipicolinate + H2O (R10147, EC 4.3.3.7). Catalysed by 4-hydroxy-tetrahydrodipicolinate synthase: BTM20_08550.
Step 4: (2S,4S)-4-Hydroxy-2,3,4,5-tetrahydrodipicolinate => 2,3,4,5-Tetrahydrodipicolinate. 2,3,4,5-Tetrahydrodipicolinate + NAD+ + H2O <=> (2S,4S)-4-Hydroxy-2,3,4,5-tetrahydrodipicolinate + NADH + H+ (R04198, EC 1.17.1.8). Catalysed by 4-hydroxy-tetrahydrodipicolinate reductase: BTM20_08555. Alternatively: 2,3,4,5-Tetrahydrodipicolinate + NADP+ + H2O <=> (2S,4S)-4-Hydroxy-2,3,4,5-tetrahydrodipicolinate + NADPH + H+ (R04199, EC 1.17.1.8). Catalysed by 4-hydroxy-tetrahydrodipicolinate reductase: BTM20_08555.
Step 5: 2,3,4,5-Tetrahydrodipicolinate => L-2-Amino-6-oxoheptanedioate. L-2-Amino-6-oxoheptanedioate <=> 2,3,4,5-Tetrahydrodipicolinate + H2O (R04336). Non-enzymatic.
Step 6: L-2-Amino-6-oxoheptanedioate => meso-2,6-Diaminoheptanedioate. meso-2,6-Diaminoheptanedioate + NADP+ + H2O <=> L-2-Amino-6-oxoheptanedioate + Ammonia + NADPH + H+ (R02755, EC 1.4.1.16). Catalysed by diaminopimelate dehydrogenase: BTM20_05760.
Step 7: meso-2,6-Diaminoheptanedioate => L-Lysine. Reaction R00451. No gene is listed for this step.

Reaction sequence 6 (genes listed for only part of it):
Step 1: Phosphoenolpyruvate + D-Erythrose 4-phosphate => 2-Dehydro-3-deoxy-D-arabino-heptonate 7-phosphate. Phosphoenolpyruvate + D-Erythrose 4-phosphate + H2O <=> 2-Dehydro-3-deoxy-D-arabino-heptonate 7-phosphate + Orthophosphate (R01826, EC 2.5.1.54). Catalysed by 3-deoxy-7-phosphoheptulonate synthase: BTM20_04065.
Step 2: 2-Dehydro-3-deoxy-D-arabino-heptonate 7-phosphate => 3-Dehydroquinate. 2-Dehydro-3-deoxy-D-arabino-heptonate 7-phosphate <=> 3-Dehydroquinate + Orthophosphate (R03083, EC 4.2.3.4). Catalysed by 3-dehydroquinate synthase: BTM20_04025.
Step 3: 3-Dehydroquinate => 3-Dehydroshikimate. 3-Dehydroquinate <=> 3-Dehydroshikimate + H2O (R03084, EC 4.2.1.10). Catalysed by 3-dehydroquinate dehydratase II: BTM20_04060.
Step 4: 3-Dehydroshikimate => Shikimate. Reaction R02413. No gene is listed for this step.
Step 5: Shikimate => Shikimate 3-phosphate. ATP + Shikimate <=> ADP + Shikimate 3-phosphate (R02412, EC 2.7.1.71). Catalysed by shikimate kinase: BTM20_04055.
Step 6: Shikimate 3-phosphate => 5-O-(1-Carboxyvinyl)-3-phosphoshikimate. Phosphoenolpyruvate + Shikimate 3-phosphate <=> Orthophosphate + 5-O-(1-Carboxyvinyl)-3-phosphoshikimate (R03460, EC 2.5.1.19). Catalysed by 3-phosphoshikimate 1-carboxyvinyltransferase: BTM20_04030.
Step 7: 5-O-(1-Carboxyvinyl)-3-phosphoshikimate => Chorismate. 5-O-(1-Carboxyvinyl)-3-phosphoshikimate <=> Chorismate + Orthophosphate (R01714, EC 4.2.3.5). Catalysed by chorismate synthase: BTM20_04035.

Reaction sequence 7:
Step 1: Chorismate <=> Prephenate (R01715, EC 5.4.99.5). Catalysed by chorismate mutase: BTM20_00495; chorismate mutase / prephenate dehydratase: BTM20_04045.
Step 2: Prephenate => Phenylpyruvate. Prephenate <=> Phenylpyruvate + H2O + CO2 (R01373, EC 4.2.1.51). Catalysed by chorismate mutase / prephenate dehydratase: BTM20_04045.
Step 3: Phenylpyruvate => L-Phenylalanine. L-Phenylalanine + 2-Oxoglutarate <=> Phenylpyruvate + L-Glutamate (R00694, EC 2.6.1.1, 2.6.1.9). Catalysed by aspartate aminotransferase: BTM20_04870; histidinol-phosphate aminotransferase: BTM20_09775.

Reaction sequence 8 (genes listed for only part of it):
Step 1: Ammonia => Carbamoyl phosphate. Reaction R00149. No gene is listed for this step.
Step 2: Carbamoyl phosphate + L-Ornithine => L-Citrulline. Reaction R01398. No gene is listed for this step.
Step 3: L-Citrulline + L-Aspartate => N-(L-Arginino)succinate. ATP + L-Citrulline + L-Aspartate <=> AMP + Diphosphate + N-(L-Arginino)succinate (R01954, EC 6.3.4.5). Catalysed by argininosuccinate synthase: BTM20_10845.
Step 4: N-(L-Arginino)succinate => L-Arginine + Fumarate. N-(L-Arginino)succinate <=> Fumarate + L-Arginine (R01086, EC 4.3.2.1). Catalysed by argininosuccinate lyase: BTM20_10850.
Step 5: L-Arginine => L-Ornithine + Urea. L-Arginine + H2O <=> L-Ornithine + Urea (R00551, EC 3.5.3.1). Catalysed by arginase: BTM20_05600.

Reaction sequence 9 (genes listed for only part of it):
Step 1: D-Ribulose 5-phosphate + Formaldehyde <=> D-arabino-Hex-3-ulose 6-phosphate. Reaction R05338. No gene is listed for this step.
Step 2: D-arabino-Hex-3-ulose 6-phosphate <=> D-Fructose 6-phosphate. Reaction R05339. No gene is listed for this step.
Step 3: D-Fructose 6-phosphate <=> D-Fructose 1,6-bisphosphate. ATP + D-Fructose 6-phosphate <=> ADP + D-Fructose 1,6-bisphosphate (R00756, EC 2.7.1.11). Catalysed by 6-phosphofructokinase 1: BTM20_02115; ATP-dependent phosphofructokinase / diphosphate-dependent phosphofructokinase: BTM20_04755, BTM20_09110.
Step 4: D-Fructose 1,6-bisphosphate <=> D-Glyceraldehyde 3-phosphate. D-Fructose 1,6-bisphosphate <=> Glycerone phosphate + D-Glyceraldehyde 3-phosphate (R01068, EC 4.1.2.13). Catalysed by fructose-bisphosphate aldolase, class II: BTM20_10865.

Further reactions:
  3-Methyl-2-oxobutanoic acid <=> L-Valine. L-Valine + 2-Oxoglutarate <=> 3-Methyl-2-oxobutanoic acid + L-Glutamate (R01214, EC 2.6.1.42). Catalysed by branched-chain amino acid aminotransferase: BTM20_04520, BTM20_04880.
  (S)-3-Methyl-2-oxopentanoic acid <=> L-Isoleucine. L-Isoleucine + 2-Oxoglutarate <=> (S)-3-Methyl-2-oxopentanoic acid + L-Glutamate (R02199, EC 2.6.1.42). Catalysed by branched-chain amino acid aminotransferase: BTM20_04520, BTM20_04880.
  L-Homocysteine => L-Methionine. 5-Methyltetrahydrofolate + L-Homocysteine <=> Tetrahydrofolate + L-Methionine (R00946, EC 2.1.1.13). Catalysed by 5-methyltetrahydrofolate--homocysteine methyltransferase: BTM20_10450.
  L-Threonine => 2-Oxobutanoate. L-Threonine <=> 2-Oxobutanoate + Ammonia (R00996, EC 4.3.1.19). Catalysed by threonine dehydratase: BTM20_07545.
  L-Methionine => S-Adenosyl-L-methionine. Orthophosphate + Diphosphate + S-Adenosyl-L-methionine <=> ATP + L-Methionine + H2O (R00177, EC 2.5.1.6). Catalysed by S-adenosylmethionine synthetase: BTM20_12005.
  S-Adenosyl-L-homocysteine => S-Ribosyl-L-homocysteine. S-Adenosyl-L-homocysteine + H2O <=> S-Ribosyl-L-homocysteine + Adenine (R00194, EC 3.2.2.9). Catalysed by adenosylhomocysteine nucleosidase: BTM20_12945.
  3-Phospho-D-glycerate <=> 3-Phosphonooxypyruvate. 3-Phospho-D-glycerate + NAD+ <=> 3-Phosphonooxypyruvate + NADH + H+ (R01513, EC 1.1.1.95). Catalysed by D-3-phosphoglycerate dehydrogenase / 2-oxoglutarate reductase: BTM20_12960.
  3-(4-Hydroxyphenyl)pyruvate => L-Tyrosine. L-Tyrosine + 2-Oxoglutarate <=> 3-(4-Hydroxyphenyl)pyruvate + L-Glutamate (R00734, EC 2.6.1.1, 2.6.1.9). Catalysed by aspartate aminotransferase: BTM20_04870; histidinol-phosphate aminotransferase: BTM20_09775.
  L-Arogenate => L-Phenylalanine. L-Arogenate <=> L-Phenylalanine + H2O + CO2 (R00691, EC 4.2.1.51). Catalysed by chorismate mutase / prephenate dehydratase: BTM20_04045.
  D-Ribose 5-phosphate => 5-Phospho-alpha-D-ribose 1-diphosphate. ATP + D-Ribose 5-phosphate <=> AMP + 5-Phospho-alpha-D-ribose 1-diphosphate (R01049, EC 2.7.6.1). Catalysed by ribose-phosphate pyrophosphokinase: BTM20_00695, BTM20_08380.
  3-(Imidazol-4-yl)-2-oxopropyl phosphate => L-Histidinol phosphate. L-Histidinol phosphate + 2-Oxoglutarate <=> 3-(Imidazol-4-yl)-2-oxopropyl phosphate + L-Glutamate (R03243, EC 2.6.1.9). Catalysed by histidinol-phosphate aminotransferase: BTM20_09775.
  L-Histidinol phosphate => L-Histidinol. L-Histidinol phosphate + H2O <=> L-Histidinol + Orthophosphate (R03013, EC 3.1.3.15). Catalysed by histidinol-phosphatase (PHP family): BTM20_03825.
  L-Aspartate <=> Oxaloacetate. L-Aspartate + 2-Oxoglutarate <=> Oxaloacetate + L-Glutamate (R00355, EC 2.6.1.1). Catalysed by aspartate aminotransferase: BTM20_04870.
  L-Aspartate => L-Asparagine. ATP + L-Aspartate + Ammonia <=> AMP + Diphosphate + L-Asparagine (R00483, EC 6.3.1.1). Catalysed by aspartate--ammonia ligase: BTM20_10335.
  L-Glutamate => L-Glutamine. ATP + L-Glutamate + Ammonia <=> ADP + Orthophosphate + L-Glutamine (R00253, EC 6.3.1.2). Catalysed by glutamine synthetase: BTM20_00340.
  L-Glutamine => L-Glutamate. 2 L-Glutamate + NADP+ <=> L-Glutamine + 2-Oxoglutarate + NADPH + H+ (R00114, EC 1.4.1.13). Catalysed by glutamate synthase (NADPH) small chain: BTM20_11225.
  Glycine <=> L-Serine. 5,10-Methylenetetrahydrofolate + Glycine + H2O <=> Tetrahydrofolate + L-Serine (R00945, EC 2.1.2.1). Catalysed by glycine hydroxymethyltransferase: BTM20_08775.
  L-Serine => Pyruvate. L-Serine <=> Pyruvate + Ammonia (R00220, EC 4.3.1.17, 4.3.1.19). Catalysed by L-serine dehydratase: BTM20_11530, BTM20_11535; threonine dehydratase: BTM20_07545.
  (S)-1-Pyrroline-5-carboxylate => L-Proline. L-Proline + NAD+ <=> (S)-1-Pyrroline-5-carboxylate + NADH + H+ (R01248, EC 1.5.1.2). Catalysed by pyrroline-5-carboxylate reductase: BTM20_13340.
  O-Phospho-L-serine => L-Cysteine. O-Phospho-L-serine + Hydrogen sulfide <=> L-Cysteine + Orthophosphate (R07274, EC 2.5.1.47). Catalysed by cysteine synthase: BTM20_11450.
  L-Leucine <=> 4-Methyl-2-oxopentanoate. L-Leucine + 2-Oxoglutarate <=> 4-Methyl-2-oxopentanoate + L-Glutamate (R01090, EC 2.6.1.42). Catalysed by branched-chain amino acid aminotransferase: BTM20_04520, BTM20_04880.

This pathway is Biosynthesis of amino acids - Clostridium chauvoei.
KEGG pathway cchv01230
Class: Pathway map

This map presents a modular architecture of the biosynthesis pathways of twenty amino acids, which may be viewed as consisting of the core part and its extensions. The core part is the KEGG module for conversion of three-carbon compounds from glyceraldehyde-3P to pyruvate, together with the pathways around serine and glycine. This KEGG module is the most conserved one in the KEGG MODULE database and is found in almost all the completely sequenced genomes. The extensions are the pathways containing the reaction modules RM001, RM033, RM032, and RM002 for biosynthesis of branched-chain amino acids (left) and basic amino acids (bottom), and the pathways for biosynthesis of histidine and aromatic amino acids (top right). It is interesting to note that the so-called essential amino acids that cannot be synthesized in human and other organisms generally appear in these extensions. Furthermore, the bottom extension of basic amino acids appears to be most divergent containing multiple pathways for lysine biosynthesis and multiple gene sets for arginine biosynthesis.

Modules complete in this genome:
  Cysteine biosynthesis, serine => cysteine (M00021)
  Glycolysis, core module involving three-carbon compounds (M00002)
  PRPP biosynthesis, ribose-5P => PRPP (M00005)
  Pentose phosphate pathway, non-oxidative phase, fructose-6P => ribose-5P (M00007)
  Proline biosynthesis, glutamate => proline (M00015)
